UTI89 (PaulineGHG/aucomana): 5-aminoimidazole ribonucleotide biosynthesis I
Organism: an organism or community that the file does not name
5 reactions and 5 genes.

- glycine + 5-phospho-β-D-ribosylamine + ATP => H+ + ADP + phosphate + N1-(5-phospho-β-D-ribosyl)glycinamide in the cytosol. Phosphoribosylamine--glycine ligase, encoded by UTI89_C3815.
- an N10-formyltetrahydrofolate + N1-(5-phospho-β-D-ribosyl)glycinamide <=> a tetrahydrofolate + N2-formyl-N1-(5-phospho-β-D-ribosyl)glycinamide + H+ in the cytosol. phosphoribosylglycinamide formyltransferase, encoded by (UTI89_C2816) or (UTI89_C3815).
- ATP + L-glutamine + N2-formyl-N1-(5-phospho-β-D-ribosyl)glycinamide + H2O => H+ + L-glutamate + ADP + phosphate + 2-(formamido)-N1-(5-phospho-β-D-ribosyl)acetamidine in the cytosol. phosphoribosylformyl-glycineamide synthetase, encoded by UTI89_C2877.
- ATP + 2-(formamido)-N1-(5-phospho-β-D-ribosyl)acetamidine => H+ + ADP + phosphate + 5-amino-1-(5-phospho-β-D-ribosyl)imidazole in the cytosol. phosphoribosylaminoimidazole synthetase, encoded by UTI89_C2815.
- 5-phospho-β-D-ribosylamine + L-glutamate + diphosphate <=> 5-phospho-α-D-ribose 1-diphosphate + L-glutamine + H2O in the cytosol. amidophosphoribosyltransferase = PRPP amidotransferase, encoded by UTI89_C2596.